One subsystem of GCF_002393265.1 (allons42/eBiota), a genome-scale metabolic model of an organism or community that the file does not name: 128 reactions and 174 genes.
The model file names no subsystems; reactions are grouped by the subsystem or pathway that their identifiers have in BiGG, VMH, KEGG or MetaCyc, so a group may be only a fragment of its pathway.

- H+ [extracellular space] + 2 Hydroxymethyl phenol [extracellular space] <-> H+ [cytosol] + 2 Hydroxymethyl phenol [cytosol]. 2  hydroxymethyl phenol transport inout via proton symport, no gene assigned.
- H+ [extracellular space] + 2-Phosphoglycolate [extracellular space] <-> 2-Phosphoglycolate [cytosol] + H+ [cytosol]. 2 Phosphoglycolate transport inout via proton symport, no gene assigned.
- 3'-AMP [extracellular space] + H+ [extracellular space] <-> H+ [cytosol] + 3'-AMP [cytosol]. 3  AMP transport inout via proton symport, no gene assigned.
- 3'-cmp [extracellular space] + H+ [extracellular space] <-> H+ [cytosol] + 3'-cmp [cytosol]. 3  CMP transport in via proton symport, no gene assigned.
- 3'-GMP [extracellular space] + H+ [extracellular space] <-> H+ [cytosol] + 3'-GMP [cytosol]. Guanosine 3  phsophate transport inout via proton symport, no gene assigned.
- 3'-UMP [extracellular space] + H+ [extracellular space] <-> H+ [cytosol] + 3'-UMP [cytosol]. 3  UMP transport in via proton symport, no gene assigned.
- 4-Hydroxy-L-threonine [extracellular space] <-> 4-Hydroxy-L-threonine [periplasm]. 4-hydroxy-L-threonine transport, no gene assigned.
- L Arabinitol [extracellular space] <-> L Arabinitol [cytosol]. L arabinitol transport via passive diffusion, no gene assigned.
- Phosphoenolpyruvate [cytosol] + N-Acetyl-D-glucosamine [extracellular space] -> N-Acetyl-D-glucosamine 6-phosphate [cytosol] + Pyruvate [cytosol]. N-Acetyl-D-glucosamine transport via PEP:Pyr PTS, encoded by WP_003126335.1 and WP_096742806.1.
- ATP [cytosol] + H2O [cytosol] + L-Alanine [extracellular space] -> ADP [cytosol] + L-Alanine [cytosol] + H+ [cytosol] + Phosphate [cytosol]. L-alanine transport via ABC system, encoded by WP_096742064.1 or (WP_005234392.1 and WP_008380898.1) or (WP_005228742.1 and WP_005228744.1 and WP_005234392.1 and WP_008380898.1 and WP_096741542.1).
- ATP [cytosol] + H2O [cytosol] + L-Arabinose [extracellular space] -> ADP [cytosol] + L-Arabinose [cytosol] + H+ [cytosol] + Phosphate [cytosol]. L-arabinose transport via ABC system (EC 3.6.3.17), encoded by WP_005228444.1 and WP_010747841.1.
- Phosphoenolpyruvate [cytosol] + Arbutin [extracellular space] -> Arbutin 6-phosphate [cytosol] + Pyruvate [cytosol]. Arbutin transport via PEPPyr PTS, encoded by WP_003126335.1 and WP_096741409.1 and WP_096742806.1.
- ATP [cytosol] + H2O [cytosol] + L-Aspartate [extracellular space] -> ADP [cytosol] + L-Aspartate [cytosol] + H+ [cytosol] + Phosphate [cytosol]. L-aspartate transport via ABC system (EC 3.6.3.21), encoded by WP_005227272.1.
- L-Aspartate [extracellular space] + H+ [extracellular space] <-> L-Aspartate [cytosol] + H+ [cytosol]. L aspartate reversible transport via proton symport, encoded by WP_096741523.1.
- Beta-Alanine [extracellular space] + H+ [extracellular space] -> Beta-Alanine [cytosol] + H+ [cytosol]. Beta Alanine transport in via proton symport, encoded by WP_096742064.1.
- R R 2 3 Butanediol [cytosol] <-> R R 2 3 Butanediol [extracellular space]. R R  butanediol transport, no gene assigned.
- ATP [cytosol] + Cadmium [cytosol] + H2O [cytosol] -> ADP [cytosol] + H+ [cytosol] + Phosphate [cytosol] + Cadmium [extracellular space]. Cadmium transport out via ABC system (EC 3.6.3.46), encoded by WP_005225221.1 or WP_096741742.1.
- Phosphoenolpyruvate [cytosol] + Cellobiose [extracellular space] -> Pyruvate [periplasm] + 6pgg c [cytosol]. Cellobiose transport via PEP:Pyr PTS, encoded by WP_005228768.1 or (WP_086293639.1 and WP_096741867.1).
- ATP [cytosol] + H2O [cytosol] + Choline [extracellular space] -> ADP [cytosol] + Choline [cytosol] + H+ [cytosol] + Phosphate [cytosol]. Choline transport via ABC system, encoded by (WP_096742743.1 and WP_096742744.1) or (WP_005227327.1 and WP_016609633.1 and WP_086293917.1 and WP_170920125.1).
- ATP [cytosol] + H2O [cytosol] + Choline sulfate [extracellular space] -> ADP [cytosol] + H+ [cytosol] + Phosphate [cytosol] + Choline sulfate [cytosol]. Choline sulfate transport in via ABC system, encoded by WP_005227327.1 and WP_016609633.1 and WP_086293917.1 and WP_170920125.1.
- ATP [cytosol] + H2O [cytosol] + L-Carnitine [extracellular space] -> ADP [cytosol] + L-Carnitine [cytosol] + H+ [cytosol] + Phosphate [cytosol]. L-carnitine transport via ABC system, encoded by (WP_096742743.1 and WP_096742744.1) or (WP_005227327.1 and WP_016609633.1 and WP_086293917.1 and WP_170920125.1).
- ATP [cytosol] + Cu2+ [cytosol] + H2O [cytosol] -> ADP [cytosol] + H+ [cytosol] + Phosphate [cytosol] + Cu2+ [extracellular space]. Copper export via ATPase (EC 3.6.3.4), encoded by WP_086269505.1 or WP_096742369.1.
- D-Alanine [extracellular space] + H+ [extracellular space] <-> D-Alanine [cytosol] + H+ [cytosol]. D-alanine transport via proton symport, encoded by WP_096742064.1.
- H+ [extracellular space] + Dextrin [extracellular space] -> H+ [cytosol] + Dextrin [cytosol]. Dextrin transport in via proton symport, no gene assigned.
- ATP [cytosol] + H2O [cytosol] + Cys-Gly [extracellular space] -> ADP [cytosol] + Cys-Gly [cytosol] + H+ [cytosol] + Phosphate [cytosol]. Dipeptide transport via ABC system  cgly, encoded by WP_005227991.1 and WP_005227994.1 and WP_005227996.1 and WP_077452269.1.
- H+ [extracellular space] + D-Serine [extracellular space] <-> H+ [cytosol] + D-Serine [cytosol]. D-serine transport via proton symport, encoded by WP_096742064.1.
- ATP [cytosol] + H2O [cytosol] + Fe2+ [extracellular space] -> ADP [cytosol] + Fe2+ [cytosol] + H+ [cytosol] + Phosphate [cytosol]. Iron (II) transport via ABC system, encoded by WP_005225846.1 or WP_005226252.1 or WP_096742278.1 or (WP_096742277.1 and WP_096742278.1) or (WP_096742431.1 and WP_096742434.1).
- ATP [cytosol] + H2O [cytosol] + Fe3+ [extracellular space] -> ADP [cytosol] + Fe3+ [cytosol] + H+ [cytosol] + Phosphate [cytosol]. Iron (III) transport via ABC system (EC 3.6.3.30), encoded by WP_005229973.1 or WP_005233272.1 or WP_096741762.1 or (WP_005233272.1 and WP_096741762.1).
- ATP [cytosol] + H2O [cytosol] + 2 Citrate [extracellular space] + Fe3+ [extracellular space] -> ADP [cytosol] + 2 Citrate [cytosol] + Fe3+ [cytosol] + H+ [cytosol] + Phosphate [cytosol]. Iron  III  dicitrate transport via ABC system, encoded by WP_005233274.1.
- H+ [extracellular space] + Folate [extracellular space] <-> H+ [cytosol] + Folate [cytosol]. Folate transport via proton simport, no gene assigned.
- Phosphoenolpyruvate [cytosol] + D-Fructose [extracellular space] -> D-Fructose 1-phosphate [cytosol] + Pyruvate [cytosol]. D-fructose transport via PEP:Pyr PTS, encoded by WP_005225262.1 or WP_086292305.1 or WP_096741963.1 or (WP_003126335.1 and WP_086292305.1 and WP_096742806.1) or (WP_003126335.1 and WP_005234209.1 and WP_096741589.1 and WP_096742806.1 and WP_102136375.1).
- Fumarate [extracellular space] + H+ [extracellular space] <-> Fumarate [cytosol] + H+ [cytosol]. Fumarate reversible transport via symport, encoded by WP_096741523.1.
- ATP [cytosol] + H2O [cytosol] + D-Galactose [extracellular space] -> ADP [cytosol] + D-Galactose [cytosol] + H+ [cytosol] + Phosphate [cytosol]. D-galactose transport via ABC system (EC 3.6.3.17), encoded by WP_005226842.1.
- D-Galacturonate [extracellular space] + H+ [extracellular space] <-> D-Galacturonate [cytosol] + H+ [cytosol]. D-galacturonate transport via proton symport, reversible, encoded by WP_096741518.1.
- Phosphoenolpyruvate [cytosol] + D-Glucosamine [extracellular space] -> D-Glucosamine 6-phosphate [cytosol] + Pyruvate [cytosol]. D-glucosamine transport via PEP:Pyr PTS, encoded by (WP_003126335.1 and WP_096742806.1) or (WP_005235347.1 and WP_081118064.1 and WP_096741307.1).
- ATP [cytosol] + H2O [cytosol] + Gamma-butyrobetaine [extracellular space] -> ADP [cytosol] + Gamma-butyrobetaine [cytosol] + H+ [cytosol] + Phosphate [cytosol]. Gamma butyrobetaine transport in via ABC system, encoded by WP_005227327.1 and WP_016609633.1 and WP_086293917.1 and WP_170920125.1.
- ATP [cytosol] + H2O [cytosol] + D-Glucose [extracellular space] -> ADP [cytosol] + D-Glucose [cytosol] + H+ [cytosol] + Phosphate [cytosol]. D-glucose transport via ABC system (EC 3.6.3.17), encoded by WP_005225516.1 and WP_096741761.1.
- Phosphoenolpyruvate [cytosol] + D-Glucose [extracellular space] -> D-Glucose 6-phosphate [cytosol] + Pyruvate [cytosol]. D-glucose transport via PEP:Pyr PTS, encoded by WP_096741811.1 or (WP_015509929.1 and WP_096741811.1) or (WP_003126335.1 and WP_096741811.1 and WP_096742806.1) or (WP_005235347.1 and WP_081118064.1 and WP_096741307.1).
- D-Glucuronate [extracellular space] + H+ [extracellular space] <-> D-Glucuronate [cytosol] + H+ [cytosol]. D-glucuronate transport via proton symport, reversible, encoded by WP_096741518.1.
- ATP [cytosol] + H2O [cytosol] + L-Glutamine [extracellular space] -> ADP [cytosol] + L-Glutamine [cytosol] + H+ [cytosol] + Phosphate [cytosol]. L-glutamine transport via ABC system (EC 3.6.3.21), encoded by WP_008379303.1 or WP_077454419.1 or (WP_015510211.1 and WP_096742297.1) or (WP_005226185.1 and WP_077453437.1 and WP_077453438.1 and WP_170920148.1).
- ATP [cytosol] + H2O [cytosol] + L-Glutamate [extracellular space] -> ADP [cytosol] + L-Glutamate [cytosol] + H+ [cytosol] + Phosphate [cytosol]. L-glutamate transport via ABC system (EC 3.6.3.21), encoded by WP_005227272.1 or (WP_005230134.1 and WP_005230136.1).
- L-Glutamate [extracellular space] + H+ [extracellular space] <-> L-Glutamate [cytosol] + H+ [cytosol]. L glutamate transport via proton symport  reversible, encoded by WP_096741523.1.
- ATP [cytosol] + H2O [cytosol] + Beta-1,3/1,4-glucan (Barley, n=6, Glc beta1->3,4 Glc) [extracellular space] -> ADP [cytosol] + H+ [cytosol] + Phosphate [cytosol] + Beta-1,3/1,4-glucan (Barley, n=6, Glc beta1->3,4 Glc) [cytosol]. Glucan transport via ATP transporter, no gene assigned.
- ATP [cytosol] + H2O [cytosol] + Beta-1,3/1,4-glucan (Barley, n=4, Glc beta1->3,4 Glc) [extracellular space] -> ADP [cytosol] + H+ [cytosol] + Phosphate [cytosol] + Beta-1,3/1,4-glucan (Barley, n=4, Glc beta1->3,4 Glc) [cytosol]. Glucan transport via ATP transporter, no gene assigned.
- L-Glutamate [extracellular space] + Sodium [extracellular space] -> L-Glutamate [cytosol] + Sodium [cytosol]. Na+/glutamate symport, encoded by WP_096741523.1 or WP_096742259.1.
- ATP [cytosol] + H2O [cytosol] + Glycine betaine [extracellular space] -> ADP [cytosol] + Glycine betaine [cytosol] + H+ [cytosol] + Phosphate [cytosol]. Glycine betaine transport via ABC system, encoded by WP_005228609.1 or (WP_005228611.1 and WP_096742828.1) or (WP_096742743.1 and WP_096742744.1) or (WP_005227327.1 and WP_016609633.1 and WP_086293917.1 and WP_170920125.1).
- Glycine betaine [extracellular space] + H+ [extracellular space] <-> Glycine betaine [cytosol] + H+ [cytosol]. Glycine betaine transport via proton symport, reversible, no gene assigned.
- ATP [cytosol] + H2O [cytosol] + Glycerol 3-phosphate [extracellular space] -> ADP [cytosol] + Glycerol 3-phosphate [cytosol] + H+ [cytosol] + Phosphate [cytosol]. Sn-Glycerol 3-phosphate transport via ABC system (EC 3.6.3.20), encoded by WP_008379010.1 or (WP_005232202.1 and WP_096741760.1) or (WP_077453935.1 and WP_096741686.1) or (WP_086291975.1 and WP_096741761.1).
- Glycerol [extracellular space] -> Glycerol [cytosol]. Glycerol transport via uniport (facilitated diffusion), encoded by WP_096742275.1.
- H+ [periplasm] + Hexadecanoate (n-C16:0) [periplasm] -> H+ [cytosol] + Hexadecanoate (n-C16:0) [cytosol]. Hexadecanoate transport via proton symport, encoded by WP_077453984.1.
- ATP [cytosol] + H2O [cytosol] + L-Histidine [extracellular space] -> ADP [cytosol] + H+ [cytosol] + L-Histidine [cytosol] + Phosphate [cytosol]. L-histidine transport via ABC system (EC 3.6.3.21), encoded by WP_192940733.1.
- H+ [extracellular space] + Hydroquinone [extracellular space] <-> H+ [cytosol] + Hydroquinone [cytosol]. Hydroquinone transport inout via proton symport, no gene assigned.
- Indole 3 acetaldehyde [cytosol] <-> Indole 3 acetaldehyde [extracellular space]. Indoleacetaldehyde transport  extracellular, no gene assigned.
- ATP [cytosol] + H2O [cytosol] + L-Isoleucine [extracellular space] -> ADP [cytosol] + H+ [cytosol] + L-Isoleucine [cytosol] + Phosphate [cytosol]. L-isoleucine transport via ABC system, encoded by (WP_005234392.1 and WP_008380898.1) or (WP_005228742.1 and WP_005228744.1 and WP_005234392.1 and WP_008380898.1 and WP_096741542.1).
- H+ [extracellular space] + L-Isoleucine [extracellular space] <-> H+ [cytosol] + L-Isoleucine [cytosol]. L isoleucine reversible transport via proton symport, encoded by WP_096742146.1.
- ATP [cytosol] + H2O [cytosol] + Myo-Inositol [extracellular space] -> ADP [cytosol] + H+ [cytosol] + Myo-Inositol [cytosol] + Phosphate [cytosol]. Inositol transport in via ABC transport, encoded by WP_096741761.1.
- ATP [cytosol] + H2O [cytosol] + Potassium [extracellular space] -> ADP [cytosol] + H+ [cytosol] + Potassium [cytosol] + Phosphate [cytosol]. Potassium ABC transporter (EC 3.6.3.12), encoded by WP_096741365.1 or (WP_096741366.1 and WP_096741367.1) or (WP_096741365.1 and WP_096741366.1 and WP_096741367.1).
- Phosphoenolpyruvate [cytosol] + Lactose [extracellular space] -> Pyruvate [cytosol] + Lactose-6-phosphate [cytosol]. Lactose transport via PEP:Pyr PTS, encoded by WP_002290550.1 and WP_096741279.1.
- ATP [cytosol] + H2O [cytosol] + Lactose [extracellular space] -> ADP [cytosol] + H+ [cytosol] + Lactose [cytosol] + Phosphate [cytosol]. Lactose transport via ABC system (import), encoded by (WP_005232202.1 and WP_096742185.1) or (WP_005234188.1 and WP_016608843.1 and WP_060791387.1).
- ATP [cytosol] + H2O [cytosol] + L-Leucine [extracellular space] -> ADP [cytosol] + H+ [cytosol] + L-Leucine [cytosol] + Phosphate [cytosol]. L-leucine transport via ABC system, encoded by (WP_005234392.1 and WP_008380898.1) or (WP_005228742.1 and WP_005228744.1 and WP_005234392.1 and WP_008380898.1 and WP_096741542.1).
- H+ [extracellular space] + L-Leucine [extracellular space] <-> H+ [cytosol] + L-Leucine [cytosol]. L leucine reversible transport via proton symport, encoded by WP_096742146.1.
- ATP [cytosol] + H2O [cytosol] + Laminaribiose [extracellular space] -> ADP [cytosol] + H+ [cytosol] + Phosphate [cytosol] + Laminaribiose [cytosol]. Laminoribiose transport via ABC-transporter, no gene assigned.
- H+ [extracellular space] + L-Malate [extracellular space] <-> H+ [cytosol] + L-Malate [cytosol]. L malate reversible transport via proton symport, encoded by WP_096741523.1.
- L-Malate [extracellular space] + Sodium [extracellular space] -> L-Malate [cytosol] + Sodium [cytosol]. Namalate symporter, encoded by WP_096741929.1.
- ATP [cytosol] + H2O [cytosol] + Maltose [extracellular space] -> ADP [cytosol] + H+ [cytosol] + Maltose [cytosol] + Phosphate [cytosol]. Maltose transport via ABC system (EC 3.6.3.19), encoded by WP_096741761.1 or (WP_005225516.1 and WP_096741761.1) or (WP_077453935.1 and WP_096741686.1) or (WP_003128918.1 and WP_096741261.1 and WP_096741262.1) or (WP_077453539.1 and WP_077453540.1 and WP_096742354.1) or (WP_096741424.1 and WP_096741425.1 and WP_096742849.1).
- ATP [cytosol] + H2O [cytosol] + Maltoheptaose [extracellular space] -> ADP [cytosol] + H+ [cytosol] + Maltoheptaose [cytosol] + Phosphate [cytosol]. MALTHPabc, encoded by WP_005225516.1 and WP_096741761.1.
- ATP [cytosol] + H2O [cytosol] + Maltohexaose [extracellular space] -> ADP [cytosol] + H+ [cytosol] + Maltohexaose [cytosol] + Phosphate [cytosol]. Maltohexaose transport via ABC system, encoded by WP_096741761.1.
- Phosphoenolpyruvate [cytosol] + Maltose [extracellular space] -> Maltose 6'-phosphate [cytosol] + Pyruvate [cytosol]. Maltose transport via PEP:Pyr PTS, encoded by WP_003126335.1 and WP_016609922.1 and WP_096742806.1.
- ATP [cytosol] + H2O [cytosol] + Maltotriose [extracellular space] -> ADP [cytosol] + H+ [cytosol] + Maltotriose [cytosol] + Phosphate [cytosol]. Maltotriose transport via ABC system (EC 3.6.3), encoded by WP_096741761.1.
- H+ [extracellular space] + D-Mannose 1-phosphate [extracellular space] <-> H+ [cytosol] + D-Mannose 1-phosphate [cytosol]. MAN1P transport inout via proton symport, no gene assigned.
- Phosphoenolpyruvate [cytosol] + D-Mannose [extracellular space] -> D-Mannose 6-phosphate [cytosol] + Pyruvate [cytosol]. D-mannose transport via PEP:Pyr PTS, encoded by WP_060792679.1 or (WP_003126335.1 and WP_060792679.1 and WP_096742806.1) or (WP_005235347.1 and WP_081118064.1 and WP_096741307.1).
- ATP [cytosol] + H2O [cytosol] + L-Methionine [extracellular space] -> ADP [cytosol] + H+ [cytosol] + L-Methionine [cytosol] + Phosphate [cytosol]. L-methionine transport via ABC system, encoded by (WP_010748680.1 and WP_081118269.1 and WP_096742149.1) or (WP_021150492.1 and WP_060792670.1 and WP_096742296.1) or (WP_060791558.1 and WP_077452288.1 and WP_096741781.1).
- ATP [cytosol] + H2O [cytosol] + L Methionine S oxide [extracellular space] -> ADP [cytosol] + H+ [cytosol] + Phosphate [cytosol] + L Methionine S oxide [cytosol]. L methionine S oxide transport via ABC system, encoded by (WP_021150492.1 and WP_060792670.1 and WP_096742296.1) or (WP_060791558.1 and WP_077452288.1 and WP_096741781.1).
- ATP [cytosol] + H2O [cytosol] + L methionine R oxide [extracellular space] -> ADP [cytosol] + H+ [cytosol] + Phosphate [cytosol] + L methionine R oxide [cytosol]. L methionine R oxide transport via ABC system, encoded by (WP_021150492.1 and WP_060792670.1 and WP_096742296.1) or (WP_060791558.1 and WP_077452288.1 and WP_096741781.1).
- ATP [cytosol] + H2O [cytosol] + Magnesium [extracellular space] -> ADP [cytosol] + H+ [cytosol] + Magnesium [cytosol] + Phosphate [cytosol]. Magnesium transport via ABC system (EC 3.6.3.2), encoded by WP_081117743.1.
- Magnesium [extracellular space] -> Magnesium [cytosol]. Magnesium transport in/out via permease (no H+), encoded by WP_081118449.1.
- ATP [cytosol] + H2O [cytosol] + Mn2+ [extracellular space] -> ADP [cytosol] + H+ [cytosol] + Mn2+ [cytosol] + Phosphate [cytosol]. Manganese transport via ABC system (EC 3.6.3.35), encoded by WP_015509936.1 or WP_060791832.1 or WP_096742754.1 or (WP_060791832.1 and WP_096741421.1).
- Phosphoenolpyruvate [cytosol] + D-Mannitol [extracellular space] -> D-Mannitol 1-phosphate [cytosol] + Pyruvate [cytosol]. Mannitol transport via PEP:Pyr PTS, encoded by WP_096741989.1 or WP_096741990.1 or (WP_003126335.1 and WP_096741990.1 and WP_096742806.1).
- H+ [extracellular space] + Mn2+ [extracellular space] -> H+ [cytosol] + Mn2+ [cytosol]. Manganese transport in via proton symport, encoded by WP_077452117.1.
- Sodium [cytosol] + 2 H+ [extracellular space] -> 2 H+ [cytosol] + Sodium [extracellular space]. Sodium proton antiporter (H:NA is 2), encoded by WP_081117446.1.
- ATP [cytosol] + H2O [cytosol] + Nickel [extracellular space] -> ADP [cytosol] + H+ [cytosol] + Nickel [cytosol] + Phosphate [cytosol]. Nickel transport via ABC system (EC 3.6.3.24), encoded by WP_081116608.1 or WP_096742149.1 or WP_096742438.1.
- H+ [extracellular space] + Nitrite [extracellular space] <-> H+ [cytosol] + Nitrite [cytosol]. Nitrite transport in via proton symport, reversible, encoded by WP_077453877.1.
- Nitrate [cytosol] + H+ [extracellular space] -> H+ [cytosol] + Nitrate [extracellular space]. Nitrate transport in via proton symport, no gene assigned.
- H+ [periplasm] + Octadecanoate (n-C18:0) [periplasm] -> H+ [cytosol] + Octadecanoate (n-C18:0) [cytosol]. Octadecanoate transport via proton symport, no gene assigned.
- Phthiocerol dimycocerosate A (Mtb) [cytosol] -> Phthiocerol dimycocerosate A (Mtb) [extracellular space]. Pdima translocase, no gene assigned.
- H+ [extracellular space] + L-Phenylalanine [extracellular space] <-> H+ [cytosol] + L-Phenylalanine [cytosol]. L phenylalanine reversible transport via proton symport, encoded by WP_096742064.1.
- ATP [cytosol] + H2O [cytosol] + Phosphate [extracellular space] -> ADP [cytosol] + H+ [cytosol] + 2 Phosphate [cytosol]. Phosphate transport via ABC system (EC 3.6.3.27), encoded by WP_005225783.1 or WP_077454322.1 or (WP_005225783.1 and WP_016608721.1 and WP_077454322.1 and WP_077454323.1 and WP_077454324.1).
- ATP [cytosol] + H2O [cytosol] + L-Proline [extracellular space] -> ADP [cytosol] + H+ [cytosol] + Phosphate [cytosol] + L-Proline [cytosol]. L-proline transport via ABC system, encoded by (WP_005228611.1 and WP_096742828.1) or (WP_096742743.1 and WP_096742744.1) or (WP_005227327.1 and WP_016609633.1 and WP_086293917.1 and WP_170920125.1).
- ATP [cytosol] + H2O [cytosol] + Putrescine [extracellular space] -> ADP [cytosol] + H+ [cytosol] + Phosphate [cytosol] + Putrescine [cytosol]. Putrescine transport via ABC system (EC 3.6.3.31), encoded by WP_096741761.1.
- Putrescine [cytosol] + Agmatine [periplasm] <-> Agmatine [cytosol] + Putrescine [periplasm]. Agmatine/putrescine antiporter (periplasm), encoded by WP_077452611.1 or WP_096742064.1.
- H+ [extracellular space] + Riboflavin [extracellular space] -> H+ [cytosol] + Riboflavin [cytosol]. Riboflavin transport in via proton symport, encoded by WP_010749232.1.
- ATP [cytosol] + H2O [cytosol] + L-Rhamnose [extracellular space] -> ADP [cytosol] + H+ [cytosol] + Phosphate [cytosol] + L-Rhamnose [cytosol]. L-rhamnose transport (ATP-dependent), encoded by WP_005227133.1 and WP_005233685.1 and WP_086293773.1.
- 3 H+ [cytosol] + NAD+ [cytosol] + Ferredoxin (reduced form 4:2) [cytosol] -> NADH [cytosol] + 2 H+ [extracellular space] + Ferredoxin (oxidized form 4:2) [cytosol]. Ferredoxin:NAD oxidoreductase ( 2 protons traslocation), encoded by WP_077453450.1 and WP_081118711.1.
- Phosphoenolpyruvate [cytosol] + Salicin [extracellular space] -> Pyruvate [cytosol] + Salicin 6-phosphate [cytosol]. Salicin transport via PEP:Pyr PTS, encoded by WP_003126335.1 and WP_096741409.1 and WP_096742806.1.
- ATP [cytosol] + H2O [cytosol] + L-Serine [periplasm] -> ADP [cytosol] + H+ [cytosol] + Phosphate [cytosol] + L-Serine [cytosol]. L-serine transport via ABC system (periplasm), encoded by WP_096742779.1.
- H+ [extracellular space] + L-Serine [extracellular space] <-> H+ [cytosol] + L-Serine [cytosol]. L serine reversible transport via proton symport, encoded by WP_096742064.1.
- ATP [cytosol] + H2O [cytosol] + Spermidine [extracellular space] -> ADP [cytosol] + H+ [cytosol] + Phosphate [cytosol] + Spermidine [cytosol]. Spermidine transport via ABC system (EC 3.6.3.31), encoded by WP_096741761.1 or (WP_005228535.1 and WP_005234157.1 and WP_074933293.1 and WP_077451918.1).
- Sulfur [extracellular space] <-> Sulfur [cytosol]. Sulfur diffusion, spontaneous (no gene).
- Phosphoenolpyruvate [cytosol] + Sucrose [extracellular space] -> Pyruvate [cytosol] + Sucrose 6-phosphate [cytosol]. Sucrose transport via PEP:Pyr PTS, encoded by (WP_003126335.1 and WP_096741465.1 and WP_096742806.1) or (WP_003126335.1 and WP_096742152.1 and WP_096742806.1).
- ATP [cytosol] + H2O [cytosol] + Sucrose [periplasm] -> ADP [cytosol] + H+ [cytosol] + Phosphate [cytosol] + Sucrose [cytosol]. Sucrose ABC transporter (periplasm), encoded by WP_025186882.1 and WP_096741761.1.
- ATP [cytosol] + H2O [cytosol] + Sulfate [extracellular space] -> ADP [cytosol] + H+ [cytosol] + Phosphate [cytosol] + Sulfate [cytosol]. Sulfate transport via ABC system (EC 3.6.3.25), encoded by WP_005237149.1 or WP_016610385.1 or WP_096742523.1.
- ATP [cytosol] + H2O [cytosol] + Thiamin [extracellular space] -> ADP [cytosol] + H+ [cytosol] + Phosphate [cytosol] + Thiamin [cytosol]. Thiamine transport via ABC system, encoded by WP_005237149.1.
- H+ [extracellular space] + L-Threonine [extracellular space] <-> H+ [cytosol] + L-Threonine [cytosol]. L threonine reversible transport via proton symport, encoded by WP_077454202.1.
- ATP [cytosol] + H2O [cytosol] + Trehalose [extracellular space] -> ADP [cytosol] + H+ [cytosol] + Phosphate [cytosol] + Trehalose [cytosol]. Trehalose  transport via ABC system, encoded by WP_005225516.1 and WP_096741761.1.
- Phosphoenolpyruvate [cytosol] + Trehalose [extracellular space] -> Pyruvate [cytosol] + Alpha,alpha'-Trehalose 6-phosphate [cytosol]. Trehalose transport via PEP:Pyr PTS (EC 2.7.1.69), encoded by WP_077453205.1 or (WP_003126335.1 and WP_096742806.1).
- ATP [cytosol] + H2O [cytosol] + Thiosulfate [extracellular space] -> ADP [cytosol] + H+ [cytosol] + Phosphate [cytosol] + Thiosulfate [cytosol]. Thiosulfate transport via ABC system (EC 3.6.3.25), encoded by WP_005237149.1 or WP_016610385.1 or WP_096742523.1.
- H+ [periplasm] + Tetradecanoate (n-C14:0) [periplasm] -> H+ [cytosol] + Tetradecanoate (n-C14:0) [cytosol]. Tetradecanoate transport via proton symport, no gene assigned.
- H+ [extracellular space] + L-Tyrosine [extracellular space] <-> H+ [cytosol] + L-Tyrosine [cytosol]. L tyrosine reversible transport via proton symport, encoded by WP_096742064.1.
- H+ [extracellular space] + Uracil [extracellular space] -> H+ [cytosol] + Uracil [cytosol]. Uracil transport in via proton symport, encoded by WP_081118672.1.
- H+ [extracellular space] + Urate [extracellular space] <-> H+ [cytosol] + Urate [cytosol]. Urate permease, encoded by WP_010749579.1.
- ATP [cytosol] + H2O [cytosol] + L-Valine [extracellular space] -> ADP [cytosol] + H+ [cytosol] + Phosphate [cytosol] + L-Valine [cytosol]. L-valine transport via ABC system, encoded by (WP_005234392.1 and WP_008380898.1) or (WP_005228742.1 and WP_005228744.1 and WP_005234392.1 and WP_008380898.1 and WP_096741542.1).
- H+ [extracellular space] + L-Valine [extracellular space] <-> H+ [cytosol] + L-Valine [cytosol]. L valine reversible transport via proton symport, encoded by WP_096742146.1.
- H+ [extracellular space] + Xanthine [extracellular space] -> H+ [cytosol] + Xanthine [cytosol]. Xanthine transport in via proton symport, encoded by WP_010749579.1 or WP_081117984.1.
- ATP [cytosol] + H2O [cytosol] + Xylotriose [extracellular space] -> ADP [cytosol] + H+ [cytosol] + Phosphate [cytosol] + Xylotriose [cytosol]. Xylotriose ABC transport, no gene assigned.
- ATP [cytosol] + H2O [cytosol] + D-Xylose [extracellular space] -> ADP [cytosol] + H+ [cytosol] + Phosphate [cytosol] + D-Xylose [cytosol]. D-xylose transport via ABC system, encoded by (WP_005225516.1 and WP_096741761.1) or (WP_005226842.1 and WP_081118660.1) or (WP_005227133.1 and WP_005233685.1) or (WP_005231476.1 and WP_096742173.1).
- ATP [cytosol] + H2O [cytosol] + Xylan (4 backbone units, 1 glcur side chain) [extracellular space] -> ADP [cytosol] + H+ [cytosol] + Phosphate [cytosol] + Xylan (4 backbone units, 1 glcur side chain) [cytosol]. Oligo-xylan ABC transport, encoded by WP_005227133.1 and WP_005233685.1.
- ATP [cytosol] + H2O [cytosol] + Xylobiose [extracellular space] -> ADP [cytosol] + H+ [cytosol] + Phosphate [cytosol] + Xylobiose [cytosol]. Xylobiose ABC transport, no gene assigned.
- ATP [cytosol] + H2O [cytosol] + Zinc [extracellular space] -> ADP [cytosol] + H+ [cytosol] + Phosphate [cytosol] + Zinc [cytosol]. Zinc transport via ABC system (EC 3.6.3.5), encoded by WP_015509936.1 or WP_096742754.1 or (WP_060791832.1 and WP_096741421.1) or (WP_005232967.1 and WP_015509936.1 and WP_096741983.1).
- ATP [cytosol] + H2O [cytosol] + R Acetoin [extracellular space] -> ADP [cytosol] + H+ [cytosol] + Phosphate [cytosol] + R Acetoin [cytosol]. Acetoin transport via ABC system, encoded by WP_096742376.1 and WP_192940735.1.
- ATP [cytosol] + H2O [cytosol] + R Acetoin [cytosol] -> ADP [cytosol] + H+ [cytosol] + Phosphate [cytosol] + R Acetoin [extracellular space]. Acetoin efflux  via ABC system, encoded by WP_096742376.1 and WP_192940735.1.
- ATP [cytosol] + Calcium [cytosol] + H2O [cytosol] -> ADP [cytosol] + H+ [cytosol] + Phosphate [cytosol] + Calcium [extracellular space]. Calcium efflux  via ABC system (EC 3.6.3, 3.6.3.8), encoded by WP_096741764.1.
- Calcium [extracellular space] + Citrate [extracellular space] + H+ [extracellular space] -> Calcium [cytosol] + Citrate [cytosol] + H+ [cytosol]. Citrate transport in via Ca complex, encoded by WP_034872423.1.
- ATP [cytosol] + H2O [cytosol] + Co2+ [extracellular space] -> ADP [cytosol] + Co2+ [cytosol] + H+ [cytosol] + Phosphate [cytosol]. Cobalt transport via ABC system, encoded by WP_096742546.1 or (WP_096741499.1 and WP_096741500.1) or (WP_005227113.1 and WP_096742106.1 and WP_096742107.1).
- Co2+ [cytosol] <-> Co2+ [extracellular space]. Cobalt (Co+2) transport via diffusion (extracellular to cytoplasm), no gene assigned.
- Formate [extracellular space] + H+ [extracellular space] -> Formate [cytosol] + H+ [cytosol]. Formate transport in via proton symport, encoded by WP_077453877.1.
- Formate [cytosol] + H+ [extracellular space] -> H+ [cytosol] + Formate [extracellular space]. Formate transport out via proton antiport, encoded by WP_077453877.1.
- ATP [cytosol] + H2O [cytosol] + D-Ribose [extracellular space] -> ADP [cytosol] + H+ [cytosol] + Phosphate [cytosol] + D-Ribose [cytosol]. D-ribose transport via ABC system (EC 3.6.3.17), encoded by WP_005226842.1 or WP_096741824.1 or WP_096741945.1 or (WP_005225516.1 and WP_096741761.1) or (WP_005232558.1 and WP_096742172.1 and WP_186366394.1) or (WP_060792556.1 and WP_096741816.1 and WP_096741817.1 and WP_192940725.1).
- ATP [cytosol] + H2O [cytosol] + D-Ribose [cytosol] -> ADP [cytosol] + H+ [cytosol] + Phosphate [cytosol] + D-Ribose [extracellular space]. D ribose transport out via ABC system, encoded by WP_060792556.1 and WP_096741816.1 and WP_096741817.1 and WP_192940725.1.

Genes: WP_003126335.1, WP_096742806.1, WP_096742376.1, WP_192940735.1, WP_077452611.1, WP_096742064.1, WP_005234392.1, WP_008380898.1, WP_005228742.1, WP_005228744.1, WP_096741542.1, WP_005228444.1, WP_010747841.1, WP_096741409.1, WP_005227272.1, WP_096741523.1, WP_096741764.1, WP_005225221.1, WP_096741742.1, WP_005228768.1, WP_086293639.1, WP_096741867.1, WP_096742743.1, WP_096742744.1, WP_005227327.1, WP_016609633.1, WP_086293917.1, WP_170920125.1, WP_034872423.1, WP_096742546.1, WP_096741499.1, WP_096741500.1, WP_005227113.1, WP_096742106.1, WP_096742107.1, WP_086269505.1, WP_096742369.1, WP_005227991.1, WP_005227994.1, WP_005227996.1, WP_077452269.1, WP_005225846.1, WP_005226252.1, WP_096742278.1, WP_096742277.1, WP_096742431.1, WP_096742434.1, WP_005229973.1, WP_005233272.1, WP_096741762.1, WP_005233274.1, WP_077453877.1, WP_005225262.1, WP_086292305.1, WP_096741963.1, WP_005234209.1, WP_096741589.1, WP_102136375.1, WP_005226842.1, WP_096741518.1, WP_005235347.1, WP_081118064.1, WP_096741307.1, WP_005225516.1, WP_096741761.1, WP_096741811.1, WP_015509929.1, WP_008379303.1, WP_077454419.1, WP_015510211.1, WP_096742297.1, WP_005226185.1, WP_077453437.1, WP_077453438.1, WP_170920148.1, WP_005230134.1, WP_005230136.1, WP_096742259.1, WP_005228609.1, WP_005228611.1, WP_096742828.1, WP_008379010.1, WP_005232202.1, WP_096741760.1, WP_077453935.1, WP_096741686.1, WP_086291975.1, WP_096742275.1, WP_077453984.1, WP_192940733.1, WP_096742146.1, WP_096741365.1, WP_096741366.1, WP_096741367.1, WP_002290550.1, WP_096741279.1, WP_096742185.1, WP_005234188.1, WP_016608843.1, WP_060791387.1, WP_096741929.1, WP_003128918.1, WP_096741261.1, WP_096741262.1, WP_077453539.1, WP_077453540.1, WP_096742354.1, WP_096741424.1, WP_096741425.1, WP_096742849.1, WP_016609922.1, WP_060792679.1, WP_010748680.1, WP_081118269.1, WP_096742149.1, WP_021150492.1, WP_060792670.1, WP_096742296.1, WP_060791558.1, WP_077452288.1, WP_096741781.1, WP_081117743.1, WP_081118449.1, WP_015509936.1, WP_060791832.1, WP_096742754.1, WP_096741421.1, WP_096741989.1, WP_096741990.1, WP_077452117.1, WP_081117446.1, WP_081116608.1, WP_096742438.1, WP_005225783.1, WP_077454322.1, WP_016608721.1, WP_077454323.1, WP_077454324.1, WP_096741824.1, WP_096741945.1, WP_005232558.1, WP_096742172.1, WP_186366394.1, WP_060792556.1, WP_096741816.1, WP_096741817.1, WP_192940725.1, WP_010749232.1, WP_005227133.1, WP_005233685.1, WP_086293773.1, WP_077453450.1, WP_081118711.1, WP_096742779.1, WP_005228535.1, WP_005234157.1, WP_074933293.1, WP_077451918.1, WP_096741465.1, WP_096742152.1, WP_025186882.1, WP_005237149.1, WP_016610385.1, WP_096742523.1, WP_077454202.1, WP_077453205.1, WP_081118672.1, WP_010749579.1, WP_081117984.1, WP_081118660.1, WP_005231476.1, WP_096742173.1, WP_005232967.1, WP_096741983.1

Subsystem: Transport